84135.0 (lanl/friendlyNets): Phenylalanine metabolism
Organism: Gemella sanguinis
3 reactions and 5 genes.
The model file names no subsystems; reactions are grouped by the subsystem or pathway that their identifiers have in BiGG, VMH, KEGG or MetaCyc, so a group may be only a fragment of its pathway.

1. acetaldehyde:NAD+ oxidoreductase (CoA-acetylating) (rxn00171_c0), EC 1.2.1.10
   Acetaldehyde + NAD + CoA ⇌ NADH + Acetyl-CoA + H+  (cytosol)
   Genes: WP_231124774.1 or WP_006364054.1 or WP_006364131.1 or WP_006364054.1 or WP_231124774.1

2. L-Phenylalanine:2-oxoglutarate aminotransferase (rxn00493_c0), EC 2.6.1.1, 2.6.1.5, 2.6.1.57
   2-Oxoglutarate + L-Phenylalanine ⇌ Phenylpyruvate + L-Glutamate  (cytosol)
   Genes: WP_006364361.1 or WP_155824791.1

3. rxn00970 (rxn00970_c0)
   2 H2O + NAD + 4-Coumarate → 4-Hydroxybenzoate + NADH + Acetate + 2 H+  (cytosol)